Gut microbiome atlas model msp_0446c: Terpenoid backbone biosynthesis
Organism: Oribacterium sinus (metagenomic species pangenome msp_0446c)
16 reactions.
The model file names no subsystems; reactions are grouped by the subsystem or pathway that their identifiers have in BiGG, VMH, KEGG or MetaCyc, so a group may be only a fragment of its pathway.

1. (R)-Mevalonate:NAD+ oxidoreductase (CoA-acetylating), EC 1.1.1.88
   2 NAD + CoA + Mevalonic acid ⇌ 2 NADH + 2 H+ + HMG-CoA  (cytosol)

2. ATP:(R)-5-phosphomevalonate phosphotransferase, EC 2.7.4.2
   ATP + 5-phosphomevalonate ⇌ ADP + 5-diphosphomevalonate  (cytosol)

3. ATP:(R)-5-diphosphomevalonate carboxy-lyase (dehydrating), EC 4.1.1.33
   ATP + 5-diphosphomevalonate → ADP + Phosphate + CO2 + Isopentenyldiphosphate  (cytosol)

4. Isopentenyl-diphosphate delta3-delta2-isomerase, EC 5.3.3.2
   Isopentenyldiphosphate ⇌ DMAPP  (cytosol)

5. Dimethylallyl-diphosphate:isopentenyl-diphosphate, EC 2.5.1.1, 2.5.1.10, 2.5.1.29
   Isopentenyldiphosphate + DMAPP → PPi + Geranyldiphosphate  (cytosol)

6. Geranyl-diphosphate:isopentenyl-diphosphate geranyltrans-transferase, EC 2.5.1.1, 2.5.1.10, 2.5.1.29
   Isopentenyldiphosphate + Geranyldiphosphate → PPi + Farnesyldiphosphate  (cytosol)

7. trans,trans-Farnesyl-diphosphate:isopentenyl-diphosphate, EC 2.5.1.29
   Isopentenyldiphosphate + Farnesyldiphosphate → PPi + Geranylgeranyl diphosphate  (cytosol)

8. decaprenyl synthase, EC 2.5.1.91
   7 Isopentenyldiphosphate + Farnesyldiphosphate → 7 PPi + all trans Decaprenyl diphosphate  (cytosol)

9. di-trans,poly-cis-Decaprenyl-diphosphate:isopentenyl-diphosphate, EC 2.5.1.31
   7 Isopentenyldiphosphate + trans,trans,cis-Geranylgeranyl diphosphate → 7 PPi + Bactoprenyl diphosphate  (cytosol)

10. CTP: 2-C-Methyl-D-erythritol 4-phosphate cytidylyltransferase, EC 2.7.7.60
   CTP + 2-C-methyl-D-erythritol4-phosphate ⇌ PPi + 4--cytidine5-diphospho-2-C-methyl-D-erythritol  (cytosol)

11. ATP: 4-(Cytidine 5'-diphospho)-2-C-methyl-D-erythritol, EC 2.7.1.148
   ATP + 4--cytidine5-diphospho-2-C-methyl-D-erythritol ⇌ ADP + 2-phospho-4--cytidine5-diphospho-2-C-methyl-D-erythritol  (cytosol)

12. 2-Phospho-4-(cytidine 5'-diphospho)-2-C-methyl-D-erythritol, EC 4.6.1.12
   CMP + 2-C-methyl-D-erythritol2-4-cyclodiphosphate → 2-phospho-4--cytidine5-diphospho-2-C-methyl-D-erythritol  (cytosol)

13. 1-Deoxy-D-xylulose-5-phosphate isomeroreductase, EC 1.1.1.267
   NADP + 2-C-methyl-D-erythritol4-phosphate ⇌ NADPH + H+ + 1-deoxy-D-xylulose5-phosphate  (cytosol)

14. (E)-4-hydroxy-3-methylbut-2-en-1-yl-diphosphate:oxidized ferredoxinoxidoreductase (hydrating), EC 1.17.7.1
   2-C-methyl-D-erythritol2-4-cyclodiphosphate + 2 Reducedferredoxin ⇌ H2O + 1-Hydroxy-2-methyl-2-butenyl 4-diphosphate + 2 Oxidizedferredoxin  (cytosol)

15. isopentenyl-diphosphate:NAD(P)+ oxidoreductase, EC 1.17.1.2
   NADPH + H+ + 1-Hydroxy-2-methyl-2-butenyl 4-diphosphate → H2O + NADP + Isopentenyldiphosphate  (cytosol)

16. 1-hydroxy-2-methyl-2-(E)-butenyl 4-diphosphate reductase (dmpp), EC 1.17.1.2
   NADH + H+ + 1-Hydroxy-2-methyl-2-butenyl 4-diphosphate → H2O + NAD + DMAPP  (cytosol)